Lactobacillus rhamnosus strain ASCC 3018 (Tjmoutinho/Lactobacillus): Pyruvate metabolism
Organism: Lacticaseibacillus rhamnosus
10 reactions and 19 genes.
The model file names no subsystems; reactions are grouped by the subsystem or pathway that their identifiers have in BiGG, VMH, KEGG or MetaCyc, so a group may be only a fragment of its pathway.

- 2 Cytochrome c3+ + D-Lactate <=> Pyruvate + 2 H+ + 2 Cytochrome c2+ in the cytosol. (R)-Lactate:ferricytochrome-c 2-oxidoreductase (EC 1.1.2.4), encoded by 47715_._208_._peg_._1904 or 47715_._208_._peg_._2953.
- O2 + Phosphate + Pyruvate + H+ => CO2 + H2O2 + Acetylphosphate in the cytosol. Pyruvate:oxygen 2-oxidoreductase (phosphorylating) (EC 1.2.3.3), encoded by 47715_._208_._peg_._1888 or 47715_._208_._peg_._786.
- NAD + D-Lactate <=> NADH + Pyruvate + H+ in the cytosol. (R)-Lactate:NAD+ oxidoreductase (EC 1.1.1.28), encoded by (47715_._208_._peg_._1904 or 47715_._208_._peg_._2953) or (47715_._208_._peg_._1904 or 47715_._208_._peg_._2953).
- 2 Cytochrome c3+ + L-Lactate <=> Pyruvate + 2 H+ + 2 Cytochrome c2+ in the cytosol. (S)-Lactate:ferricytochrome-c 2-oxidoreductase (EC 1.1.2.3), encoded by 47715_._208_._peg_._1214 or 47715_._208_._peg_._175 or 47715_._208_._peg_._245 or 47715_._208_._peg_._379.
- ATP + Phosphate + Pyruvate <=> PPi + AMP + Phosphoenolpyruvate + 2 H+ in the cytosol. ATP:pyruvate,phosphate phosphotransferase (EC 2.7.9.1), encoded by 47715_._208_._peg_._887.
- Acetyl-CoA + Formate <=> CoA + Pyruvate in the cytosol. Acetyl-CoA:formate C-acetyltransferase (EC 2.3.1.54), encoded by 47715_._208_._peg_._2018 or 47715_._208_._peg_._2019.
- Oxaloacetate + H+ => CO2 + Pyruvate in the cytosol. oxaloacetate carboxy-lyase (pyruvate-forming) (EC 1.1.1.38, 1.1.1.40, 4.1.1.112), encoded by 47715_._208_._peg_._1166 or 47715_._208_._peg_._1174 or 47715_._208_._peg_._1173 or 47715_._208_._peg_._2100.
- NAD + L-Malate => NADH + CO2 + Pyruvate in the cytosol. (S)-malate:NAD+ oxidoreductase (decarboxylating) (EC 1.1.1.38, 1.1.1.39), encoded by 47715_._208_._peg_._1343.
- NADP + L-Malate => NADPH + CO2 + Pyruvate in the cytosol. (S)-Malate:NADP+ oxidoreductase(oxaloacetate-decarboxylating) (EC 1.1.1.40), encoded by 47715_._208_._peg_._969.
- L-Lactate <=> Formate + Acetaldehyde in the cytosol. (S)-lactate acetaldehyde-lyase (formate-forming) (EC 4.1.2.36), encoded by 47715_._208_._peg_._1603 or 47715_._208_._peg_._930.